Pathway: Carbon metabolism - Methanobacterium ferruginis
KEGG pathway mfeg01200
Organism: Methanobacterium ferruginis (Prokaryotes > Archaea > Methanobacteriota > Methanobacterium)
Derived from the reference map by orthology, which does not show that the pathway is active here.
Only part of this genome's gene assignments is listed here.
Class: Pathway map

Carbon metabolism is the most basic aspect of life. This map presents an overall view of central carbon metabolism, where the number of carbons is shown for each compound denoted by a circle, excluding a cofactor (CoA, CoM, THF, or THMPT) that is replaced by an asterisk. The map contains carbon utilization pathways of glycolysis (map00010), pentose phosphate pathway (map00030), and citrate cycle (map00020), and six known carbon fixation pathways (map00710 and map00720) as well as some pathways of methane metabolism (map00680). The six carbon fixation pathways are: (1) reductive pentose phosphate cycle (Calvin cycle) in plants and cyanobacteria that perform oxygenic photosynthesis, (2) reductive citrate cycle in photosynthetic green sulfur bacteria and some chemolithoautotrophs, (3) 3-hydroxypropionate bi-cycle in photosynthetic green nonsulfur bacteria, two variants of 4-hydroxybutyrate pathways in Crenarchaeota called (4) hydroxypropionate-hydroxybutyrate cycle and (5) dicarboxylate-hydroxybutyrate cycle, and (6) reductive acetyl-CoA pathway in methanogenic bacteria.

## Methanogenesis, acetate => methane (module M00357, complete in this genome)
1. Acetate <=> Acetyl phosphate. Reaction R00315.
2. Acetyl phosphate <=> Acetyl-CoA. Reaction R00230.
Alternative to steps 1-2: Acetate => Acetyl-CoA. ATP + Acetate + CoA <=> AMP + Diphosphate + Acetyl-CoA (R00235, EC 6.2.1.1). Catalysed by acetyl-CoA synthetase: GCM10025860_07280, GCM10025860_09890, GCM10025860_20900, acsA (GCM10025860_28770).
3. Acetyl-CoA => 5-Methyl-5,6,7,8-tetrahydromethanopterin. Acetyl-CoA + 5,6,7,8-Tetrahydromethanopterin <=> CoA + 5-Methyl-5,6,7,8-tetrahydromethanopterin + CO (R09096). Catalysed by acetyl-CoA decarbonylase/synthase, CODH/ACS complex subunit beta: GCM10025860_01010; acetyl-CoA decarbonylase/synthase, CODH/ACS complex subunit delta: GCM10025860_00990; acetyl-CoA decarbonylase/synthase, CODH/ACS complex subunit gamma: GCM10025860_00980.
4. 5-Methyl-5,6,7,8-tetrahydromethanopterin + Coenzyme M => 2-(Methylthio)ethanesulfonate. 5-Methyl-5,6,7,8-tetrahydromethanopterin + Coenzyme M + 2 Sodium cation(side 1) <=> 5,6,7,8-Tetrahydromethanopterin + 2-(Methylthio)ethanesulfonate + 2 Sodium cation(side 2) (R04347, EC 7.2.1.4). Catalysed by tetrahydromethanopterin S-methyltransferase subunit A: GCM10025860_02770, GCM10025860_15550; tetrahydromethanopterin S-methyltransferase subunit B: GCM10025860_02780; tetrahydromethanopterin S-methyltransferase subunit C: GCM10025860_02790; tetrahydromethanopterin S-methyltransferase subunit D: mtrD (GCM10025860_02800); tetrahydromethanopterin S-methyltransferase subunit E: GCM10025860_02810; tetrahydromethanopterin S-methyltransferase subunit F: GCM10025860_02760; tetrahydromethanopterin S-methyltransferase subunit G: GCM10025860_02750; tetrahydromethanopterin S-methyltransferase subunit H: GCM10025860_02740.
5. 2-(Methylthio)ethanesulfonate + Coenzyme B => Methane + Coenzyme M 7-mercaptoheptanoylthreonine-phosphate heterodisulfide. Coenzyme B + 2-(Methylthio)ethanesulfonate <=> Coenzyme M 7-mercaptoheptanoylthreonine-phosphate heterodisulfide + Methane (R04541, EC 2.8.4.1). Catalysed by methyl-coenzyme M reductase alpha subunit: GCM10025860_02820, GCM10025860_04460; methyl-coenzyme M reductase beta subunit: GCM10025860_02860, GCM10025860_04430; methyl-coenzyme M reductase gamma subunit: GCM10025860_02830, GCM10025860_04450.
6. Coenzyme M 7-mercaptoheptanoylthreonine-phosphate heterodisulfide => Coenzyme B + Coenzyme M. Coenzyme B + Coenzyme M + 2 Oxidized ferredoxin <=> Coenzyme M 7-mercaptoheptanoylthreonine-phosphate heterodisulfide + 2 Reduced ferredoxin + 2 H+ (R11931, EC 1.8.7.3). Catalysed by heterodisulfide reductase subunit A2: GCM10025860_06160; heterodisulfide reductase subunit B2: GCM10025860_26190; heterodisulfide reductase subunit C2: GCM10025860_26200. Alternatively: Coenzyme B + Coenzyme M + 2 Coenzyme F420 + 2 Reduced ferredoxin + 2 H+ <=> Coenzyme M 7-mercaptoheptanoylthreonine-phosphate heterodisulfide + 2 Reduced coenzyme F420 + 2 Oxidized ferredoxin (R11928, EC 1.8.98.4). Catalysed by heterodisulfide reductase subunit A2: GCM10025860_06160; heterodisulfide reductase subunit B2: GCM10025860_26190; heterodisulfide reductase subunit C2: GCM10025860_26200. Alternatively: Coenzyme B + Coenzyme M + 2 Reduced ferredoxin + 2 H+ <=> Coenzyme M 7-mercaptoheptanoylthreonine-phosphate heterodisulfide + 2 Oxidized ferredoxin + 2 Hydrogen (R11943, EC 1.8.98.5). Catalysed by heterodisulfide reductase subunit A2: GCM10025860_06160; heterodisulfide reductase subunit B2: GCM10025860_26190; heterodisulfide reductase subunit C2: GCM10025860_26200; F420-non-reducing hydrogenase large subunit: GCM10025860_02570, GCM10025860_27250; F420-non-reducing hydrogenase iron-sulfur subunit: GCM10025860_02590, GCM10025860_11700, GCM10025860_14930; F420-non-reducing hydrogenase small subunit: GCM10025860_02580. Alternatively: Coenzyme B + Coenzyme M + 2 Reduced ferredoxin + 2 CO2 + 2 H+ <=> Coenzyme M 7-mercaptoheptanoylthreonine-phosphate heterodisulfide + 2 Oxidized ferredoxin + 2 Formate (R11944, EC 1.8.98.6). Catalysed by formate dehydrogenase (coenzyme F420) beta subunit: GCM10025860_09590, GCM10025860_11690, GCM10025860_14940; heterodisulfide reductase subunit A2: GCM10025860_06160; heterodisulfide reductase subunit B2: GCM10025860_26190; heterodisulfide reductase subunit C2: GCM10025860_26200; F420-non-reducing hydrogenase iron-sulfur subunit: GCM10025860_02590, GCM10025860_11700, GCM10025860_14930; formate dehydrogenase (coenzyme F420) alpha subunit: GCM10025860_09600, GCM10025860_11680, GCM10025860_14950.

## Incomplete reductive citrate cycle, acetyl-CoA => oxoglutarate (module M00620, complete in this genome)
1. Acetyl-CoA <=> Pyruvate. 2 Reduced ferredoxin + Acetyl-CoA + CO2 + 2 H+ <=> 2 Oxidized ferredoxin + Pyruvate + CoA (R01196, EC 1.2.7.1, 1.2.7.11). Catalysed by pyruvate ferredoxin oxidoreductase alpha subunit: porA (GCM10025860_00700); pyruvate ferredoxin oxidoreductase beta subunit: GCM10025860_00710; pyruvate ferredoxin oxidoreductase delta subunit: GCM10025860_00690; pyruvate ferredoxin oxidoreductase gamma subunit: GCM10025860_00680; 2-oxoglutarate/2-oxoacid ferredoxin oxidoreductase subunit alpha: GCM10025860_09940, GCM10025860_10360; 2-oxoglutarate/2-oxoacid ferredoxin oxidoreductase subunit beta: GCM10025860_10370.
2. Pyruvate => Oxaloacetate. ATP + Pyruvate + HCO3- <=> ADP + Orthophosphate + Oxaloacetate (R00344, EC 6.4.1.1). Catalysed by pyruvate carboxylase subunit A: GCM10025860_25340; pyruvate carboxylase subunit B: GCM10025860_02200.
3. Oxaloacetate <=> (S)-Malate. (S)-Malate + NAD+ <=> Oxaloacetate + NADH + H+ (R00342, EC 1.1.1.37). Catalysed by malate dehydrogenase: GCM10025860_28090.
4. (S)-Malate <=> Fumarate. (S)-Malate <=> Fumarate + H2O (R01082, EC 4.2.1.2). Catalysed by fumarate hydratase subunit alpha: GCM10025860_00780, GCM10025860_01370; fumarate hydratase subunit beta: GCM10025860_02330, GCM10025860_25630.
5. Fumarate <=> Succinate. Fumarate + Coenzyme M + Coenzyme B <=> Succinate + Coenzyme M 7-mercaptoheptanoylthreonine-phosphate heterodisulfide (R10660, EC 1.3.4.1). Catalysed by fumarate reductase (CoM/CoB) subunit A: GCM10025860_08050; fumarate reductase (CoM/CoB) subunit B: GCM10025860_26970.
6. Succinate <=> Succinyl-CoA. ATP + Succinate + CoA <=> ADP + Orthophosphate + Succinyl-CoA (R00405, EC 6.2.1.5). Catalysed by succinyl-CoA synthetase alpha subunit: GCM10025860_27530; succinyl-CoA synthetase beta subunit: GCM10025860_10390.
7. Succinyl-CoA <=> 2-Oxoglutarate. 2 Reduced ferredoxin + Succinyl-CoA + CO2 + 2 H+ <=> 2 Oxidized ferredoxin + 2-Oxoglutarate + CoA (R01197, EC 1.2.7.11, 1.2.7.3). Catalysed by 2-oxoglutarate/2-oxoacid ferredoxin oxidoreductase subunit alpha: GCM10025860_09940, GCM10025860_10360; 2-oxoglutarate/2-oxoacid ferredoxin oxidoreductase subunit beta: GCM10025860_10370; 2-oxoglutarate ferredoxin oxidoreductase subunit delta: GCM10025860_10350; 2-oxoglutarate ferredoxin oxidoreductase subunit gamma: GCM10025860_10380.

## Acetyl-CoA pathway, CO2 => acetyl-CoA (module M00422, complete in this genome)
1. CO2 <=> CO. CO + H2O + 2 Oxidized ferredoxin <=> CO2 + 2 Reduced ferredoxin + 2 H+ (R07157, EC 1.2.7.4). Catalysed by anaerobic carbon-monoxide dehydrogenase, CODH/ACS complex subunit alpha: GCM10025860_01030; anaerobic carbon-monoxide dehydrogenase, CODH/ACS complex subunit epsilon: GCM10025860_01020; anaerobic carbon-monoxide dehydrogenase iron sulfur subunit: GCM10025860_00720, GCM10025860_00730.
2. CO => Acetyl-CoA. Reaction R09096 (GCM10025860_01010, GCM10025860_00990, GCM10025860_00980), as in step 3 of module M00357. Alternatively: Acetyl-CoA + Tetrahydrosarcinapterin <=> CoA + 5-Methyl-H4SPT + CO (R10219). Catalysed by acetyl-CoA decarbonylase/synthase, CODH/ACS complex subunit beta: GCM10025860_01010; acetyl-CoA decarbonylase/synthase, CODH/ACS complex subunit delta: GCM10025860_00990; acetyl-CoA decarbonylase/synthase, CODH/ACS complex subunit gamma: GCM10025860_00980.

## Pentose phosphate pathway, archaea, fructose-6P => ribose-5P (module M00580, complete in this genome)
1. D-Fructose 6-phosphate <=> D-arabino-Hex-3-ulose 6-phosphate. D-arabino-Hex-3-ulose 6-phosphate <=> D-Fructose 6-phosphate (R05339, EC 5.3.1.27). Catalysed by 6-phospho-3-hexuloisomerase: GCM10025860_08960, GCM10025860_27640.
2. D-arabino-Hex-3-ulose 6-phosphate <=> D-Ribulose 5-phosphate. D-Ribulose 5-phosphate + Formaldehyde <=> D-arabino-Hex-3-ulose 6-phosphate (R05338, EC 4.1.2.43). Catalysed by bifunctional enzyme Fae/Hps: GCM10025860_07720.
3. D-Ribulose 5-phosphate <=> D-Ribose 5-phosphate. Reaction R01056.

## Methanogenesis, CO2 => methane (module M00567, partly present)
1. CO2 <=> Formylmethanofuran. Formylmethanofuran + 2 Oxidized ferredoxin + H2O <=> Methanofuran + 2 Reduced ferredoxin + CO2 + 2 H+ (R03015, EC 1.2.7.12). Catalysed by formylmethanofuran dehydrogenase subunit A: GCM10025860_09110; formylmethanofuran dehydrogenase subunit C: GCM10025860_09120; formylmethanofuran dehydrogenase subunit D: GCM10025860_09070; 4Fe-4S ferredoxin: GCM10025860_08620; 4Fe-4S ferredoxin: GCM10025860_09050, GCM10025860_09540; 4Fe-4S ferredoxin: GCM10025860_09060; formylmethanofuran dehydrogenase subunit E: GCM10025860_06700, GCM10025860_09350.
2. Formylmethanofuran => 5-Formyl-5,6,7,8-tetrahydromethanopterin. Formylmethanofuran + 5,6,7,8-Tetrahydromethanopterin <=> Methanofuran + 5-Formyl-5,6,7,8-tetrahydromethanopterin (R03390, EC 2.3.1.101). Catalysed by formylmethanofuran--tetrahydromethanopterin N-formyltransferase: GCM10025860_04640, GCM10025860_19180.
3. 5-Formyl-5,6,7,8-tetrahydromethanopterin <=> 5,10-Methenyltetrahydromethanopterin. 5,10-Methenyltetrahydromethanopterin + H2O <=> 5-Formyl-5,6,7,8-tetrahydromethanopterin + H+ (R03464, EC 3.5.4.27). Catalysed by methenyltetrahydromethanopterin cyclohydrolase: GCM10025860_14460.
4. 5,10-Methenyltetrahydromethanopterin => 5,10-Methylenetetrahydromethanopterin. 5,10-Methylenetetrahydromethanopterin + Coenzyme F420 + H+ <=> 5,10-Methenyltetrahydromethanopterin + Reduced coenzyme F420 (R04456, EC 1.5.98.1). Catalysed by methylenetetrahydromethanopterin dehydrogenase: GCM10025860_07640. Alternatively: 5,10-Methenyltetrahydromethanopterin + Hydrogen <=> 5,10-Methylenetetrahydromethanopterin + H+ (R04455, EC 1.12.98.2). Catalysed by 5,10-methenyltetrahydromethanopterin hydrogenase: GCM10025860_14980.
5. 5,10-Methylenetetrahydromethanopterin => 5-Methyl-5,6,7,8-tetrahydromethanopterin. 5,10-Methylenetetrahydromethanopterin + Reduced coenzyme F420 <=> 5-Methyl-5,6,7,8-tetrahydromethanopterin + Coenzyme F420 (R04464, EC 1.5.98.2). Catalysed by 5,10-methylenetetrahydromethanopterin reductase: GCM10025860_00380.
6. 5-Methyl-5,6,7,8-tetrahydromethanopterin + Coenzyme M => 2-(Methylthio)ethanesulfonate. Reaction R04347 (GCM10025860_02770, GCM10025860_15550, GCM10025860_02780, GCM10025860_02790, mtrD, GCM10025860_02810, GCM10025860_02760, GCM10025860_02750, GCM10025860_02740), as in step 4 of module M00357.
7. 2-(Methylthio)ethanesulfonate + Coenzyme B => Methane + Coenzyme M 7-mercaptoheptanoylthreonine-phosphate heterodisulfide. Reaction R04541 (GCM10025860_02820, GCM10025860_04460, GCM10025860_02860, GCM10025860_04430, GCM10025860_02830, GCM10025860_04450), as in step 5 of module M00357.
8. Coenzyme M 7-mercaptoheptanoylthreonine-phosphate heterodisulfide => Coenzyme B + Coenzyme M. Reaction R11931 (GCM10025860_06160, GCM10025860_26190, GCM10025860_26200), as in step 6 of module M00357. Alternatively: Reaction R11928 (GCM10025860_06160, GCM10025860_26190, GCM10025860_26200), as in step 6 of module M00357. Alternatively: Reaction R11943 (GCM10025860_06160, GCM10025860_26190, GCM10025860_26200, GCM10025860_02570, GCM10025860_27250, GCM10025860_02590, GCM10025860_11700, GCM10025860_14930, GCM10025860_02580), as in step 6 of module M00357. Alternatively: Reaction R11944 (GCM10025860_09590, GCM10025860_11690, GCM10025860_14940, GCM10025860_06160, GCM10025860_26190, GCM10025860_26200, GCM10025860_02590, GCM10025860_11700, GCM10025860_14930, GCM10025860_09600, GCM10025860_11680, GCM10025860_14950), as in step 6 of module M00357.

## Glycolysis (Embden-Meyerhof pathway), glucose => pyruvate (module M00001, partly present)
1. alpha-D-Glucose => alpha-D-Glucose 6-phosphate. Reaction R01786 or R02189 or R09085.
2. alpha-D-Glucose 6-phosphate <=> D-Fructose 6-phosphate. Reaction R13199.
3. D-Fructose 6-phosphate => D-Fructose 1,6-bisphosphate. Reaction R00756 or R05805.
4. D-Fructose 1,6-bisphosphate <=> Glycerone phosphate + D-Glyceraldehyde 3-phosphate (R01068, EC 4.1.2.13). Catalysed by fructose 1,6-bisphosphate aldolase/phosphatase: GCM10025860_28060; fructose-bisphosphate aldolase / 2-amino-3,7-dideoxy-D-threo-hept-6-ulosonate synthase: GCM10025860_20010.
5. Glycerone phosphate <=> D-Glyceraldehyde 3-phosphate. D-Glyceraldehyde 3-phosphate <=> Glycerone phosphate (R01015, EC 5.3.1.1). Catalysed by triosephosphate isomerase (TIM): GCM10025860_10440.
6. D-Glyceraldehyde 3-phosphate <=> 3-Phospho-D-glyceroyl phosphate. D-Glyceraldehyde 3-phosphate + Orthophosphate + NAD+ <=> 3-Phospho-D-glyceroyl phosphate + NADH + H+ (R01061, EC 1.2.1.59). Catalysed by glyceraldehyde-3-phosphate dehydrogenase (NAD(P)+) (phosphorylating): GCM10025860_12150. Alternatively: D-Glyceraldehyde 3-phosphate + Orthophosphate + NADP+ <=> 3-Phospho-D-glyceroyl phosphate + NADPH + H+ (R01063, EC 1.2.1.59). Catalysed by glyceraldehyde-3-phosphate dehydrogenase (NAD(P)+) (phosphorylating): GCM10025860_12150.
7. 3-Phospho-D-glyceroyl phosphate <=> 3-Phospho-D-glycerate. ATP + 3-Phospho-D-glycerate <=> ADP + 3-Phospho-D-glyceroyl phosphate (R01512, EC 2.7.2.3). Catalysed by phosphoglycerate kinase: GCM10025860_10450.
8. 3-Phospho-D-glycerate <=> 2-Phospho-D-glycerate. 2-Phospho-D-glycerate <=> 3-Phospho-D-glycerate (R01518, EC 5.4.2.12). Catalysed by 2,3-bisphosphoglycerate-independent phosphoglycerate mutase: GCM10025860_13010, GCM10025860_18990.
9. 2-Phospho-D-glycerate <=> Phosphoenolpyruvate. 2-Phospho-D-glycerate <=> Phosphoenolpyruvate + H2O (R00658, EC 4.2.1.11). Catalysed by enolase 1/2/3: GCM10025860_24900.
10. Phosphoenolpyruvate => Pyruvate. Reaction R00200.

## Serine biosynthesis, glycerate-3P => serine (module M00020, partly present)
1. 3-Phospho-D-glycerate => 3-Phosphonooxypyruvate. 3-Phospho-D-glycerate + NAD+ <=> 3-Phosphonooxypyruvate + NADH + H+ (R01513, EC 1.1.1.95). Catalysed by D-3-phosphoglycerate dehydrogenase / 2-oxoglutarate reductase: GCM10025860_01280.
2. 3-Phosphonooxypyruvate => O-Phospho-L-serine. Reaction R04173.
3. O-Phospho-L-serine => L-Serine. O-Phospho-L-serine + H2O <=> L-Serine + Orthophosphate (R00582, EC 3.1.3.3). Catalysed by phosphoserine phosphatase: GCM10025860_11540.

## Further reactions
Acetoacetyl-CoA <=> Acetyl-CoA. 2 Acetyl-CoA <=> CoA + Acetoacetyl-CoA (R00238, EC 2.3.1.9). Catalysed by acetyl-CoA C-acetyltransferase: GCM10025860_18210.
Pyruvate => Phosphoenolpyruvate. ATP + Pyruvate + H2O <=> AMP + Phosphoenolpyruvate + Orthophosphate (R00199, EC 2.7.9.2). Catalysed by pyruvate, water dikinase: GCM10025860_02390.
D-Fructose 1,6-bisphosphate => D-Fructose 6-phosphate. D-Fructose 1,6-bisphosphate + H2O <=> D-Fructose 6-phosphate + Orthophosphate (R00762, EC 3.1.3.11). Catalysed by fructose 1,6-bisphosphate aldolase/phosphatase: GCM10025860_28060.
Glycine => L-Serine. 5,10-Methylenetetrahydrofolate + Glycine + H2O <=> Tetrahydrofolate + L-Serine (R00945, EC 2.1.2.1). Catalysed by glycine hydroxymethyltransferase: GCM10025860_06180.
Glycine => Ammonia. Glycine + Tetrahydrofolate + NAD+ <=> 5,10-Methylenetetrahydrofolate + Ammonia + CO2 + NADH + H+ (R01221, EC 1.4.1.27). Catalysed by dihydrolipoyl dehydrogenase: GCM10025860_11330.
CO2 => Formate. Formate + NADP+ <=> CO2 + NADPH + H+ (R00134, EC 1.17.1.10). Catalysed by formate dehydrogenase (NADP+) alpha subunit: GCM10025860_09010.
5-Methyltetrahydrofolate + CO => Acetyl-CoA + Tetrahydrofolate. Tetrahydrofolate + Acetyl-CoA <=> 5-Methyltetrahydrofolate + CoA + CO (R10243, EC 2.1.1.258, 2.3.1.169). Catalysed by acetyl-CoA decarbonylase/synthase, CODH/ACS complex subunit delta: GCM10025860_00990; acetyl-CoA decarbonylase/synthase, CODH/ACS complex subunit gamma: GCM10025860_00980.
Dihydrolipoylprotein => Lipoylprotein. Dihydrolipoylprotein + NAD+ <=> Lipoylprotein + NADH + H+ (R03815, EC 1.8.1.4). Catalysed by dihydrolipoyl dehydrogenase: GCM10025860_11330.
Pyruvate => Acetyl-CoA. Pyruvate + CoA + NAD+ <=> Acetyl-CoA + CO2 + NADH + H+ (R00209, EC 1.2.1.104). Catalysed by dihydrolipoyl dehydrogenase: GCM10025860_11330.
2-Oxoglutarate => Succinyl-CoA. 2-Oxoglutarate + CoA + NAD+ <=> Succinyl-CoA + CO2 + NADH + H+ (R08549, EC 1.2.1.105). Catalysed by dihydrolipoyl dehydrogenase: GCM10025860_11330.
Formylmethanofuran => Formate. Formylmethanofuran + H2O <=> Formate + Methanofuran (R08060, EC 1.2.7.12). Catalysed by formylmethanofuran dehydrogenase subunit A: GCM10025860_09110; formylmethanofuran dehydrogenase subunit C: GCM10025860_09120; formylmethanofuran dehydrogenase subunit D: GCM10025860_09070; 4Fe-4S ferredoxin: GCM10025860_08620; 4Fe-4S ferredoxin: GCM10025860_09050, GCM10025860_09540; 4Fe-4S ferredoxin: GCM10025860_09060; formylmethanofuran dehydrogenase subunit E: GCM10025860_06700, GCM10025860_09350.
Formate => CO2. Formate + Coenzyme F420 <=> CO2 + Reduced coenzyme F420 (R10797, EC 1.17.98.3). Catalysed by formate dehydrogenase (coenzyme F420) beta subunit: GCM10025860_09590, GCM10025860_11690, GCM10025860_14940; formate dehydrogenase (coenzyme F420) alpha subunit: GCM10025860_09600, GCM10025860_11680, GCM10025860_14950.
Links Coenzyme M + 5-Methyl-H4SPT and 2-(Methylthio)ethanesulfonate + Tetrahydrosarcinapterin. 5-Methyl-H4SPT + Coenzyme M + 2 Sodium cation(side 1) <=> Tetrahydrosarcinapterin + 2-(Methylthio)ethanesulfonate + 2 Sodium cation(side 2) (R12291, EC 7.2.1.4). Catalysed by tetrahydromethanopterin S-methyltransferase subunit A: GCM10025860_02770, GCM10025860_15550; tetrahydromethanopterin S-methyltransferase subunit B: GCM10025860_02780; tetrahydromethanopterin S-methyltransferase subunit C: GCM10025860_02790; tetrahydromethanopterin S-methyltransferase subunit D: mtrD; tetrahydromethanopterin S-methyltransferase subunit E: GCM10025860_02810; tetrahydromethanopterin S-methyltransferase subunit F: GCM10025860_02760; tetrahydromethanopterin S-methyltransferase subunit G: GCM10025860_02750; tetrahydromethanopterin S-methyltransferase subunit H: GCM10025860_02740.
Formaldehyde => 5,10-Methylenetetrahydromethanopterin. 5,6,7,8-Tetrahydromethanopterin + Formaldehyde <=> 5,10-Methylenetetrahydromethanopterin + H2O (R08058, EC 4.2.1.147). Catalysed by bifunctional enzyme Fae/Hps: GCM10025860_07720.

## Modules complete in this genome
Methanogenesis, acetate => methane (M00357)
Incomplete reductive citrate cycle, acetyl-CoA => oxoglutarate (M00620)
Acetyl-CoA pathway, CO2 => acetyl-CoA (M00422)
Pentose phosphate pathway, archaea, fructose-6P => ribose-5P (M00580)
Pyruvate oxidation, pyruvate => acetyl-CoA (M00307)
